Glutamate metabolism in an organism or community that the file does not name
Subsystem of SRR9220342.asm1 (Gibbons-Lab/2021_microbiome_course_data), a genome-scale metabolic model of an organism or community that the file does not name. It holds 9 reactions and 21 genes.
The model file names no subsystems; reactions are grouped by the subsystem or pathway that their identifiers have in BiGG, VMH, KEGG or MetaCyc, so a group may be only a fragment of its pathway.

1. Glutaminase, EC 1.4.1.13, 1.4.7.1, 3.5.1.2, 3.5.1.38, 4.3.3.6, 6.3.4.2, 6.3.5.2, 6.3.5.4, 6.3.5.5
   L-Glutamine + H2O => L-Glutamate + Ammonium  (periplasm)
   Genes: k141_187_195 or k141_54_3

2. UDP N acetylglucosamine diphosphorylase, EC 2.7.7.23
   N-Acetyl-D-glucosamine 1-phosphate + H+ + UTP <=> Diphosphate + UDP-N-acetyl-D-galactosamine  (cytosol)
   Genes: k141_30_17

3. Glutamine synthetase, EC 6.3.1.2
   ATP + L-Glutamate + Ammonium => ADP + L-Glutamine + H+ + Phosphate  (cytosol)
   Genes: k141_139_3 or k141_31_53

4. Glutaminase, EC 1.4.1.13, 1.4.7.1, 3.5.1.2, 3.5.1.38, 4.3.3.6, 6.3.4.2, 6.3.5.2, 6.3.5.4, 6.3.5.5
   L-Glutamine + H2O => L-Glutamate + Ammonium  (cytosol)
   Genes: k141_187_151 or k141_198_1 or k141_237_33 or k141_34_8 or k141_54_3 or k141_65_45 or k141_77_148 or k141_77_149

5. Glutamate Decarboxylase, EC 4.1.1.15
   L-Glutamate + H+ => 4-Aminobutanoate + CO2  (cytosol)
   Genes: k141_210_1 or k141_61_82

6. Glutamate dehydrogenase  NAD, EC 1.4.1.2, 1.4.1.3, 1.4.1.4
   L-Glutamate + H2O + NAD+ <=> 2-Oxoglutarate + H+ + NADH + Ammonium  (cytosol)
   Genes: k141_187_200

7. Glutamate dehydrogenase (NADP), EC 1.4.1.13, 1.4.1.3, 1.4.1.4
   L-Glutamate + H2O + NADP+ <=> 2-Oxoglutarate + H+ + NADPH + Ammonium  (cytosol)
   Genes: k141_187_200 or (k141_162_138 and k141_162_139)

8. Glutamate synthase  NADH2, EC 1.4.1.14
   2-Oxoglutarate + L-Glutamine + H+ + NADH => 2 L-Glutamate + NAD+  (cytosol)
   Genes: k141_162_138 or k141_183_24 or k141_65_45 or (k141_162_138 and k141_162_139) or (k141_124_29 and k141_162_138 and k141_39_24)

9. Glutamate synthase (NADPH), EC 1.4.1.13
   2-Oxoglutarate + L-Glutamine + H+ + NADPH => 2 L-Glutamate + NADP+  (cytosol)
   Genes: k141_162_138 or k141_162_139 or k141_183_24 or k141_65_45 or (k141_162_138 and k141_162_139) or (k141_162_138 and k141_61_19)

Genes: k141_139_3, k141_31_53, k141_210_1, k141_61_82, k141_187_200, k141_162_138, k141_162_139, k141_187_151, k141_198_1, k141_237_33, k141_34_8, k141_54_3, k141_65_45, k141_77_148, k141_77_149, k141_187_195, k141_183_24, k141_124_29, k141_39_24, k141_61_19, k141_30_17